One subsystem of Skeletal Muscle ['T3(81374)'] (ACabbia/tissueModels-distance), a genome-scale metabolic model of an organism or community that the file does not name: 18 reactions and 9 genes.
The model file names no subsystems; reactions are grouped by the subsystem or pathway that their identifiers have in BiGG, VMH, KEGG or MetaCyc, so a group may be only a fragment of its pathway.

1. acyl-CoA oxidase (hexadecanoyl-CoA), peroxisomal
   dioxygen + palmitoyl-CoA(4-) -> hydrogen peroxide + (E)-hexadec-2-enoyl-CoA(4-)  (peroxisome)
   Genes: HGNC:119

2. aldehyde dehydrogenase (pristanal, NAD)
   water + NAD(1-) + Pristanal c -> 2 proton + NADH(2-) + pristanic acid  (cytoplasm)
   Genes: HGNC:403

3. carnitine dimethyl nonanoyl transferase, revsible, peroxisomal
   (R)-carnitine + 4,8 dimethylnonanoyl-CoA <-> coenzyme A(4-) + O-(4,8-dimethylnonanoyl)carnitine  (peroxisome)
   Genes: HGNC:2342 or HGNC:2366

4. acetyl-CoA C-acetyltransferase (octanoyl-CoA), peroxisomal, EC 2.3.1.16, 2.3.1.9
   3-oxodecanoyl-CoA + coenzyme A(4-) -> acetyl-CoA(4-) + octanoyl-CoA(4-)  (peroxisome)
   Genes: HGNC:82

5. carnitine O-acetyltransferase, reverse direction, peroxisomal, EC 2.3.1.7
   acetyl-CoA(4-) + (R)-carnitine <-> O-acetyl-L-carnitine + coenzyme A(4-)  (peroxisome)
   Genes: HGNC:2342

6. acetyl-CoA C-acyltransferase (decanoyl-CoA), peroxisomal, EC 2.3.1.9
   3-oxolauroyl-CoA + coenzyme A(4-) -> acetyl-CoA(4-) + decanoyl-CoA(4-)  (peroxisome)
   Genes: HGNC:82

7. acetyl-CoA C-acetyltransferase (dodecanoyl), peroxisomal, EC 2.3.1.16, 2.3.1.9
   3-oxotetradecanoyl-CoA + coenzyme A(4-) -> acetyl-CoA(4-) + lauroyl-CoA(4-)  (peroxisome)
   Genes: HGNC:82

8. acetyl-CoA acyltransferase (tetradecanoyl-CoA), peroxisomal, EC 2.3.1.155, 2.3.1.16, 2.3.1.9
   3-oxopalmitoyl-CoA(4-) + coenzyme A(4-) -> acetyl-CoA(4-) + myristoyl-CoA(4-)  (peroxisome)
   Genes: HGNC:82

9. carnitine O-acetyltransferase, endolasmic reticulum, EC 2.3.1.7
   acetyl-CoA(4-) + (R)-carnitine <-> O-acetyl-L-carnitine + coenzyme A(4-)  (endoplasmic reticulum)
   Genes: HGNC:2342

10. carnitine O-aceyltransferase, mitochondrial, EC 2.3.1.7
   O-acetyl-L-carnitine + coenzyme A(4-) <-> acetyl-CoA(4-) + (R)-carnitine  (mitochondrion)
   Genes: HGNC:2342

11. dodecenoyl-Coenzyme A delta isomerase
   trans-dodec-2-enoyl-CoA(4-) <-> cis-dodec-3-enoyl-CoA(4-)  (mitochondrion)
   Genes: HGNC:14601 or HGNC:2703

12. formyl coa hydrolase, EC 3.1.2.10
   formyl-CoA(4-) + water -> coenzyme A(4-) + formate + proton  (cytoplasm)

13. fatty-acid--CoA ligase (hexanoate, n-C6:0)
   ATP(4-) + coenzyme A(4-) + hexanoate -> AMP(2-) + hexanoyl-CoA(4-) + diphosphate(3-)  (cytoplasm)

14. Malonyl-CoA Decarboxylase cytoplasmic, EC 4.1.1.9
   proton + malonyl-CoA(5-) -> acetyl-CoA(4-) + carbon dioxide  (cytoplasm)
   Genes: HGNC:7150

15. Malonyl-CoA Decarboxylase, mitochondrial, EC 4.1.1.9
   proton + malonyl-CoA(5-) -> acetyl-CoA(4-) + carbon dioxide  (mitochondrion)
   Genes: HGNC:7150

16. Malonyl-CoA Decarboxylase peroxisomal, EC 4.1.1.9
   proton + malonyl-CoA(5-) -> acetyl-CoA(4-) + carbon dioxide  (peroxisome)
   Genes: HGNC:7150

17. peroxisomal acyl-CoA thioesterase
   water + pristanoyl-CoA -> coenzyme A(4-) + proton + pristanic acid  (peroxisome)
   Genes: HGNC:18431

18. peroxisomal acyl-CoA thioesterase
   water + phytanoyl-CoA(4-) -> coenzyme A(4-) + proton + phytanate  (peroxisome)
   Genes: HGNC:18431

Subsystem: Fatty Acid Metabolism